Path2Models BMID000000142469: Pyruvate metabolism
Organism: Chlamydia psittaci M56
18 reactions and 20 genes.
The model assigns no subsystems; reactions are grouped by the KEGG pathway of their KEGG reaction, so a group may be only a fragment of its pathway. Arrows are two-way because the pipeline did not curate directions.

1. Acetyl-CoA:carbon-dioxide ligase (ADP-forming) (MNXR358_i), EC 6.4.1.2
   H(+) + malonyl-CoA(5-) + ADP + phosphate <-> acetyl-CoA(4-) + ATP + bicarbonate  (intracellular)
   Genes: B602_0376 or B602_0413 or B602_0599 or B602_0600

2. acetyl-CoA:enzyme N6-(dihydrolipoyl)lysine S-acetyltransferase (MNXR15075_i), EC 2.3.1.12
   dihydrolipoylprotein + acetyl-CoA(4-) <-> CoA + [Dihydrolipoyllysine-residue acetyltransferase] S-acetyldihydrolipoyllysine  (intracellular)
   Genes: B602_0519 or B602_0520 or B602_0521 or B602_1004

3. R03270 (MNXR59470_i), EC 1.2.4.1
   H(+) + [Dihydrolipoyllysine-residue acetyltransferase] S-acetyldihydrolipoyllysine + Thiamine diphosphate <-> 2-Hydroxyethyl-ThPP + Enzyme N6-(lipoyl)lysine  (intracellular)
   Genes: B602_0520 or B602_0521 or B602_0519 or B602_1004

4. pyruvate:thiamin diphosphate acetaldehydetransferase (decarboxylating) (MNXR59103_i), EC 1.2.4.1, 2.2.1.6, 4.1.1.1
   H(+) + H(+) + pyruvate + Thiamine diphosphate <-> CO(2) + 2-Hydroxyethyl-ThPP  (intracellular)
   Genes: B602_0520 or B602_0521 or B602_0519 or B602_1004

5. GTP:oxaloacetate carboxy-lyase (adding GTP;phosphoenolpyruvate-forming) (MNXR55831_i), EC 4.1.1.32
   H(+) + oxaloacetate + GTP <-> CO(2) + GDP(2-) + phosphoenolpyruvate  (intracellular)
   Genes: B602_0985

6. ITP:oxaloacetate carboxy-lyase (adding ITP; phosphoenolpyruvate-forming) (MNXR57656_i), EC 4.1.1.32, 4.1.1.49
   H(+) + CO(2) + phosphoenolpyruvate + IDP <-> ITP(3-) + oxaloacetate  (intracellular)
   Genes: B602_0985

7. (S)-malate:NAD+ oxidoreductase (MNXR3464_i), EC 1.1.1.299, 1.1.1.37, 1.1.1.38
   H(+) + NADH(2-) + oxaloacetate <-> NAD(+) + (S)-malate  (intracellular)
   Genes: B602_0786

8. (S)-malate hydro-lyase (fumarate-forming) (MNXR2338_i), EC 4.2.1.2
   H2O + fumarate(2-) <-> (S)-malate  (intracellular)
   Genes: B602_0802

9. (S)-malate:NADP+ oxidoreductase (MNXR3468_i), EC 1.1.1.299, 1.1.1.82
   H(+) + oxaloacetate + NADPH <-> NADP(+) + (S)-malate  (intracellular)
   Genes: B602_0786

10. enzyme N6-(dihydrolipoyl)lysine:NAD+ oxidoreductase (MNXR60456_i), EC 1.8.1.4
   H(+) + NADH(2-) + Enzyme N6-(lipoyl)lysine <-> dihydrolipoylprotein + NAD(+)  (intracellular)
   Genes: B602_1004 or B602_0245 or B602_0457 or B602_0458 or B602_0357 or B602_0519 or B602_0520 or B602_0521

11. ATP:oxaloacetate carboxy-lyase (transphosphorylating;phosphoenolpyruvate-forming) (MNXR4383_i), EC 4.1.1.49
   CO(2) + ADP + phosphoenolpyruvate <-> ATP + oxaloacetate  (intracellular)
   Genes: B602_0985

12. phosphate:oxaloacetate carboxy-lyase (adding phosphate;phosphoenolpyruvate-forming) (MNXR4381_i), EC 4.1.1.31
   H(+) + oxaloacetate + phosphate <-> CO(2) + H2O + phosphoenolpyruvate  (intracellular)
   Genes: B602_0985

13. pyruvate:ferredoxin 2-oxidoreductase (CoA-acetylating) (MNXR56605_i), EC 1.2.7.-, 1.2.7.1
   H(+) + CO(2) + reduced ferredoxin + acetyl-CoA(4-) <-> CoA + oxidized ferredoxin + pyruvate  (intracellular)
   Genes: B602_0519 or B602_0520 or B602_0521 or B602_1004

14. ATP:pyruvate 2-O-phosphotransferase (MNXR4545_i), EC 2.7.1.40
   pyruvate + ATP <-> H(+) + ADP + phosphoenolpyruvate  (intracellular)
   Genes: B602_0726 or B602_0135

15. NTP:pyruvate O2-phosphotransferase (MNXR15015_i), EC 2.7.1.40
   pyruvate + ribonucleoside triphosphate <-> ribonucleoside diphosphate + phosphoenolpyruvate  (intracellular)
   Genes: B602_0726

16. ATP:pyruvate,water phosphotransferase (MNXR4414_i), EC 2.7.9.2
   H2O + pyruvate + ATP <-> 2 H(+) + AMP + phosphoenolpyruvate + phosphate  (intracellular)
   Genes: B602_0726

17. Acetyl-CoA:formate C-acetyltransferase (MNXR4175_i), EC 1.97.1.4, 2.3.1.54
   CoA + pyruvate <-> acetyl-CoA(4-) + formate  (intracellular)
   Genes: B602_0519 or B602_0520 or B602_0521 or B602_1004

18. Succinate:ubiquinone oxidoreductase (MNXR35686_i), EC 1.3.5.1
   succinate(2-) + Ubiquinone <-> Ubiquinol + fumarate(2-)  (intracellular)
   Genes: B602_1041 or B602_1042 or B602_1043

Genes: B602_0520, B602_0521, B602_0519, B602_1004, B602_0726, B602_0135, B602_0245, B602_0457, B602_0458, B602_0357, B602_0985, B602_0802, B602_0786, B602_0376, B602_0413, B602_0599, B602_0600, B602_1041, B602_1042, B602_1043